ecModel_batch (SysBioChalmers/EnzymeConstrained_humanModels): Biopterin metabolism
Organism: Homo sapiens
64 reactions and 6 genes.

1. (No1)
   GTP [cytosol] + H2O [cytosol] + 0.0071225 prot_P30793 [extracellular] → 6-[(1S,2R)-1,2-dihydroxy-3-triphosphooxypropyl]-7,8-dihydropterin [cytosol] + formate [cytosol] + H+ [cytosol]
   Genes: GCH1

2. (No1)
   6-[(1S,2R)-1,2-dihydroxy-3-triphosphooxypropyl]-7,8-dihydropterin [cytosol] + 0.0086806 prot_Q03393 [extracellular] → 6-pyruvoyltetrahydropterin [cytosol] + triphosphate [cytosol]
   Genes: PTS

3. (No1)
   6-pyruvoyltetrahydropterin [cytosol] + 2 H+ [cytosol] + 2 NADPH [cytosol] + 0.00017253 prot_P35270 [extracellular] → 2 NADP+ [cytosol] + tetrahydrobiopterin [cytosol]
   Genes: SPR

4. (reversible) (No1)
   2 NADP+ [cytosol] + tetrahydrobiopterin [cytosol] + 0.00017253 prot_P35270 [extracellular] → 6-pyruvoyltetrahydropterin [cytosol] + 2 H+ [cytosol] + 2 NADPH [cytosol]
   Genes: SPR

5. (No1)
   6-pyruvoyltetrahydropterin [cytosol] + H+ [cytosol] + NADPH [cytosol] + 0.00017253 prot_P35270 [extracellular] → 6-lactoyl-5,6,7,8-tetrahydropterin [cytosol] + NADP+ [cytosol]
   Genes: SPR

6. (No1)
   6-lactoyl-5,6,7,8-tetrahydropterin [cytosol] + H+ [cytosol] + NADPH [cytosol] + 0.00017253 prot_P35270 [extracellular] → NADP+ [cytosol] + tetrahydrobiopterin [cytosol]
   Genes: SPR

7. (reversible) (No1)
   NADP+ [cytosol] + tetrahydrobiopterin [cytosol] + 1.3889e-06 prot_P09417 [extracellular] → dihydrobiopterin [cytosol] + H+ [cytosol] + NADPH [cytosol]
   Genes: QDPR

8. (No1)
   dihydrobiopterin [cytosol] + H+ [cytosol] + NADPH [cytosol] + 1.3889e-05 prot_P09417 [extracellular] → NADP+ [cytosol] + tetrahydrobiopterin [cytosol]
   Genes: QDPR

9. (reversible) (No1)
   6-[(1S,2R)-1,2-dihydroxy-3-triphosphooxypropyl]-7,8-dihydropterin [cytosol] + H2O [cytosol] + 0.0071225 prot_P30793 [extracellular] → 2,5-diamino-6-(5-triphosphoryl-3,4-trihydroxy-2-oxopentyl)-amino-4-oxopyrimidine [cytosol]
   Genes: GCH1

10. (No1)
   2,5-diamino-6-(5-triphosphoryl-3,4-trihydroxy-2-oxopentyl)-amino-4-oxopyrimidine [cytosol] + 0.0071225 prot_P30793 [extracellular] → 6-[(1S,2R)-1,2-dihydroxy-3-triphosphooxypropyl]-7,8-dihydropterin [cytosol] + H2O [cytosol]
   Genes: GCH1

11. (No1)
   2,5-diamino-6-(5-triphosphoryl-3,4-trihydroxy-2-oxopentyl)-amino-4-oxopyrimidine [cytosol] + 0.0071225 prot_P30793 [extracellular] → 2,5-diaminopyrimidine nucleoside triphosphate [cytosol]
   Genes: GCH1

12. (No1)
   2,5-diaminopyrimidine nucleoside triphosphate [cytosol] + formate [cytosol] + H+ [cytosol] + 0.0071225 prot_P30793 [extracellular] → formamidopyrimidine nucleoside triphosphate [cytosol] + H2O [cytosol]
   Genes: GCH1

13. (reversible) (No1)
   formamidopyrimidine nucleoside triphosphate [cytosol] + H2O [cytosol] + 0.0071225 prot_P30793 [extracellular] → 2,5-diaminopyrimidine nucleoside triphosphate [cytosol] + formate [cytosol] + H+ [cytosol]
   Genes: GCH1

14. (reversible) (No1)
   2,5-diaminopyrimidine nucleoside triphosphate [cytosol] + 0.0071225 prot_P30793 [extracellular] → 2,5-diamino-6-(5-triphosphoryl-3,4-trihydroxy-2-oxopentyl)-amino-4-oxopyrimidine [cytosol]
   Genes: GCH1

15. (No1)
   GTP [nucleus] + H2O [nucleus] + 0.0071225 prot_P30793 [extracellular] → 6-[(1S,2R)-1,2-dihydroxy-3-triphosphooxypropyl]-7,8-dihydropterin [nucleus] + formate [nucleus] + H+ [nucleus]
   Genes: GCH1

16. (No1)
   6-[(1S,2R)-1,2-dihydroxy-3-triphosphooxypropyl]-7,8-dihydropterin [nucleus] + 0.0086806 prot_Q03393 [extracellular] → 6-pyruvoyltetrahydropterin [nucleus] + triphosphate [nucleus]
   Genes: PTS

17. (No1)
   6-pyruvoyltetrahydropterin [nucleus] + 2 H+ [nucleus] + 2 NADPH [nucleus] + 0.00017253 prot_P35270 [extracellular] → 2 NADP+ [nucleus] + tetrahydrobiopterin [nucleus]
   Genes: SPR

18. (reversible) (No1)
   6-[(1S,2R)-1,2-dihydroxy-3-triphosphooxypropyl]-7,8-dihydropterin [nucleus] + H2O [nucleus] + 0.0071225 prot_P30793 [extracellular] → 2,5-diamino-6-(5-triphosphoryl-3,4-trihydroxy-2-oxopentyl)-amino-4-oxopyrimidine [nucleus]
   Genes: GCH1

19. (No1)
   2,5-diamino-6-(5-triphosphoryl-3,4-trihydroxy-2-oxopentyl)-amino-4-oxopyrimidine [nucleus] + 0.0071225 prot_P30793 [extracellular] → 6-[(1S,2R)-1,2-dihydroxy-3-triphosphooxypropyl]-7,8-dihydropterin [nucleus] + H2O [nucleus]
   Genes: GCH1

20. (No1)
   2,5-diamino-6-(5-triphosphoryl-3,4-trihydroxy-2-oxopentyl)-amino-4-oxopyrimidine [nucleus] + 0.0071225 prot_P30793 [extracellular] → 2,5-diaminopyrimidine nucleoside triphosphate [nucleus]
   Genes: GCH1

21. (No1)
   2,5-diaminopyrimidine nucleoside triphosphate [nucleus] + formate [nucleus] + H+ [nucleus] + 0.0071225 prot_P30793 [extracellular] → formamidopyrimidine nucleoside triphosphate [nucleus] + H2O [nucleus]
   Genes: GCH1

22. (reversible) (No1)
   formamidopyrimidine nucleoside triphosphate [nucleus] + H2O [nucleus] + 0.0071225 prot_P30793 [extracellular] → 2,5-diaminopyrimidine nucleoside triphosphate [nucleus] + formate [nucleus] + H+ [nucleus]
   Genes: GCH1

23. (reversible) (No1)
   2,5-diaminopyrimidine nucleoside triphosphate [nucleus] + 0.0071225 prot_P30793 [extracellular] → 2,5-diamino-6-(5-triphosphoryl-3,4-trihydroxy-2-oxopentyl)-amino-4-oxopyrimidine [nucleus]
   Genes: GCH1

24. (No1)
   GTP [cytosol] + H2O [cytosol] + 0.0071225 prot_P30793 [extracellular] → formamidopyrimidine nucleoside triphosphate [cytosol]
   Genes: GCH1

25. (No1)
   GTP [nucleus] + H2O [nucleus] + 0.0071225 prot_P30793 [extracellular] → formamidopyrimidine nucleoside triphosphate [nucleus]
   Genes: GCH1

26. (arm)
   4alpha-hydroxytetrahydrobiopterin → pmet_HMR_4539  (cytosol)
   Genes: PCBD2 or PCBD1

27. (No1)
   pmet_HMR_4539 [cytosol] + 1.1574e-05 prot_Q9H0N5 [extracellular] → H2O [cytosol] + O2-4a-cyclic-tetrahydrobiopterin [cytosol]
   Genes: PCBD2

28. (arm)
   O2-4a-cyclic-tetrahydrobiopterin → pmet_HMR_4541  (cytosol)
   Genes: PCBD2 or PCBD1

29. (No1)
   1.1574e-05 prot_Q9H0N5 [extracellular] + pmet_HMR_4541 [cytosol] → quinonoid dihydrobiopterin [cytosol]
   Genes: PCBD2

30. (reversible) (arm)
   quinonoid dihydrobiopterin → pmet_HMR_4541_REV  (cytosol)
   Genes: PCBD2 or PCBD1

31. (reversible) (No1)
   1.1574e-05 prot_Q9H0N5 [extracellular] + pmet_HMR_4541_REV [cytosol] → O2-4a-cyclic-tetrahydrobiopterin [cytosol]
   Genes: PCBD2

32. (reversible) (arm)
   H2O + O2-4a-cyclic-tetrahydrobiopterin → pmet_HMR_4539_REV  (cytosol)
   Genes: PCBD2 or PCBD1

33. (reversible) (No1)
   1.1574e-05 prot_Q9H0N5 [extracellular] + pmet_HMR_4539_REV [cytosol] → 4alpha-hydroxytetrahydrobiopterin [cytosol]
   Genes: PCBD2

34. (arm)
   4alpha-hydroxytetrahydrobiopterin → pmet_HMR_4543  (cytosol)
   Genes: PCBD2 or PCBD1

35. (No1)
   1.1574e-05 prot_Q9H0N5 [extracellular] + pmet_HMR_4543 [cytosol] → H2O [cytosol] + quinonoid dihydrobiopterin [cytosol]
   Genes: PCBD2

36. (reversible) (arm)
   H2O + quinonoid dihydrobiopterin → pmet_HMR_4543_REV  (cytosol)
   Genes: PCBD2 or PCBD1

37. (reversible) (No1)
   1.1574e-05 prot_Q9H0N5 [extracellular] + pmet_HMR_4543_REV [cytosol] → 4alpha-hydroxytetrahydrobiopterin [cytosol]
   Genes: PCBD2

38. (arm)
   4alpha-hydroxytetrahydrobiopterin → pmet_HMR_8538  (cytosol)
   Genes: PCBD2 or PCBD1

39. (No1)
   1.1574e-05 prot_Q9H0N5 [extracellular] + pmet_HMR_8538 [cytosol] → dihydrobiopterin [cytosol] + H2O [cytosol]
   Genes: PCBD2

40. (No2)
   1.1574e-05 prot_P61457 [extracellular] + pmet_HMR_8538 [cytosol] → dihydrobiopterin [cytosol] + H2O [cytosol]
   Genes: PCBD1

41. (reversible) (No2)
   1.1574e-05 prot_P61457 [extracellular] + pmet_HMR_4543_REV [cytosol] → 4alpha-hydroxytetrahydrobiopterin [cytosol]
   Genes: PCBD1

42. (No2)
   1.1574e-05 prot_P61457 [extracellular] + pmet_HMR_4543 [cytosol] → H2O [cytosol] + quinonoid dihydrobiopterin [cytosol]
   Genes: PCBD1

43. (reversible) (No2)
   1.1574e-05 prot_P61457 [extracellular] + pmet_HMR_4539_REV [cytosol] → 4alpha-hydroxytetrahydrobiopterin [cytosol]
   Genes: PCBD1

44. (reversible) (No2)
   1.1574e-05 prot_P61457 [extracellular] + pmet_HMR_4541_REV [cytosol] → O2-4a-cyclic-tetrahydrobiopterin [cytosol]
   Genes: PCBD1

45. (No2)
   1.1574e-05 prot_P61457 [extracellular] + pmet_HMR_4541 [cytosol] → quinonoid dihydrobiopterin [cytosol]
   Genes: PCBD1

46. (No2)
   pmet_HMR_4539 [cytosol] + 1.1574e-05 prot_P61457 [extracellular] → H2O [cytosol] + O2-4a-cyclic-tetrahydrobiopterin [cytosol]
   Genes: PCBD1

47. (arm)
   4alpha-hydroxytetrahydrobiopterin → pmet_HMR_4540  (nucleus)
   Genes: PCBD2 or PCBD1

48. (No1)
   1.1574e-05 prot_Q9H0N5 [extracellular] + pmet_HMR_4540 [nucleus] → H2O [nucleus] + O2-4a-cyclic-tetrahydrobiopterin [nucleus]
   Genes: PCBD2

49. (arm)
   O2-4a-cyclic-tetrahydrobiopterin → pmet_HMR_4542  (nucleus)
   Genes: PCBD2 or PCBD1

50. (No1)
   1.1574e-05 prot_Q9H0N5 [extracellular] + pmet_HMR_4542 [nucleus] → quinonoid dihydrobiopterin [nucleus]
   Genes: PCBD2

51. (reversible) (arm)
   quinonoid dihydrobiopterin → pmet_HMR_4542_REV  (nucleus)
   Genes: PCBD2 or PCBD1

52. (reversible) (No1)
   1.1574e-05 prot_Q9H0N5 [extracellular] + pmet_HMR_4542_REV [nucleus] → O2-4a-cyclic-tetrahydrobiopterin [nucleus]
   Genes: PCBD2

53. (reversible) (arm)
   H2O + O2-4a-cyclic-tetrahydrobiopterin → pmet_HMR_4540_REV  (nucleus)
   Genes: PCBD2 or PCBD1

54. (reversible) (No1)
   1.1574e-05 prot_Q9H0N5 [extracellular] + pmet_HMR_4540_REV [nucleus] → 4alpha-hydroxytetrahydrobiopterin [nucleus]
   Genes: PCBD2

55. (arm)
   4alpha-hydroxytetrahydrobiopterin → pmet_HMR_4544  (nucleus)
   Genes: PCBD2 or PCBD1

56. (No1)
   1.1574e-05 prot_Q9H0N5 [extracellular] + pmet_HMR_4544 [nucleus] → H2O [nucleus] + quinonoid dihydrobiopterin [nucleus]
   Genes: PCBD2

57. (reversible) (arm)
   H2O + quinonoid dihydrobiopterin → pmet_HMR_4544_REV  (nucleus)
   Genes: PCBD2 or PCBD1

58. (reversible) (No1)
   1.1574e-05 prot_Q9H0N5 [extracellular] + pmet_HMR_4544_REV [nucleus] → 4alpha-hydroxytetrahydrobiopterin [nucleus]
   Genes: PCBD2

59. (reversible) (No2)
   1.1574e-05 prot_P61457 [extracellular] + pmet_HMR_4544_REV [nucleus] → 4alpha-hydroxytetrahydrobiopterin [nucleus]
   Genes: PCBD1

60. (No2)
   1.1574e-05 prot_P61457 [extracellular] + pmet_HMR_4544 [nucleus] → H2O [nucleus] + quinonoid dihydrobiopterin [nucleus]
   Genes: PCBD1

61. (reversible) (No2)
   1.1574e-05 prot_P61457 [extracellular] + pmet_HMR_4540_REV [nucleus] → 4alpha-hydroxytetrahydrobiopterin [nucleus]
   Genes: PCBD1

62. (reversible) (No2)
   1.1574e-05 prot_P61457 [extracellular] + pmet_HMR_4542_REV [nucleus] → O2-4a-cyclic-tetrahydrobiopterin [nucleus]
   Genes: PCBD1

63. (No2)
   1.1574e-05 prot_P61457 [extracellular] + pmet_HMR_4542 [nucleus] → quinonoid dihydrobiopterin [nucleus]
   Genes: PCBD1

64. (No2)
   1.1574e-05 prot_P61457 [extracellular] + pmet_HMR_4540 [nucleus] → H2O [nucleus] + O2-4a-cyclic-tetrahydrobiopterin [nucleus]
   Genes: PCBD1